De Novo Triacylglycerol Biosynthesis TG(16:1(9Z)/20:5(5Z,8Z,11Z,14Z,17Z)/16:1(9Z)) (SMP0154653)

Organism: Bos taurus
Category: Metabolite Pathway / Metabolic
Propagated by homology from SMP0021608

Reactions among these elements:
1. Dihydroxyacetone phosphate + NADH => Glycerol 3-phosphate + NAD; catalysed by Glycerol-3-phosphate dehydrogenase [NAD(+)], cytoplasmic (GPD1)
2. Palmitoleyl-CoA + Glycerol 3-phosphate => Coenzyme A + LysoPA(16:1(9Z)/0:0); catalysed by Glycerol-3-phosphate acyltransferase (GNPAT), glycerol-3-phosphate acyltransferase
3. LysoPA(16:1(9Z)/0:0) + Eicosapentaenoyl-CoA => Coenzyme A + PA(16:1(9Z)/20:5(5Z,8Z,11Z,14Z,17Z)); catalysed by 1-Acyl-sn-glycerol-3-phosphate acyltransferase (AGPAT1)
4. PA(16:1(9Z)/20:5(5Z,8Z,11Z,14Z,17Z)) + Water => DG(16:1(9Z)/20:5(5Z,8Z,11Z,14Z,17Z)/0:0) + Phosphate; catalysed by Phosphatidate phosphatase
5. DG(16:1(9Z)/20:5(5Z,8Z,11Z,14Z,17Z)/0:0) + Palmitoleyl-CoA => TG(16:1(9Z)/20:5(5Z,8Z,11Z,14Z,17Z)/16:1(9Z)) + Coenzyme A; catalysed by Diacylglycerol O-acyltransferase

Proteins:
Glycerol-3-phosphate dehydrogenase [NAD(+)], cytoplasmic (GPD1, Q5EA88)

Metabolites:
Coenzyme A; DG(16:1(9Z)/20:5(5Z,8Z,11Z,14Z,17Z)/0:0); Dihydroxyacetone phosphate; Eicosapentaenoyl-CoA; Glycerol 3-phosphate; Hydrogen Ion; LysoPA(16:1(9Z)/0:0); NAD; NADH; PA(16:1(9Z)/20:5(5Z,8Z,11Z,14Z,17Z)); Palmitoleyl-CoA; Phosphate; TG(16:1(9Z)/20:5(5Z,8Z,11Z,14Z,17Z)/16:1(9Z)); Water

Summary:
A triglyceride (TG, triacylglycerol, TAG, or triacylglyceride) is an ester derived from glycerol and three fatty acids. Triglycerides are the main constituents of body fat in humans and other animals, as well as vegetable fat. They are also present in the blood to enable the bidirectional transference of adipose fat and blood glucose from the liver, and are a major component of human skin oils. (Wikipedia) De novo biosynthesis of triglycerides is also known as the phosphatidic acid pathway, and it is mainly associated with the liver and adipose tissue. All membrane-localized enzymes are coloured dark green in the image. First, dihydroxyacetone phosphate (or glycerone phosphate) from glycolysis is used by the cytosolic enzyme glycerol-3-phosphate dehydrogenase [NAD(+)] to synthesize sn-glycerol 3-phosphate. Second, the mitochondrial outer membrane enzyme glycerol-3-phosphate acyltransferase esterifies an acyl-group to the sn-1 position of sn-glycerol 3-phosphate to form 1-acyl-sn-glycerol 3-phosphate (lysophosphatidic acid or LPA). The next three steps are localized to the endoplasmic reticulum membrane. The enzyme 1-acyl-sn-glycerol-3-phosphate acyltransferase converts LPA into phosphatidic acid (1,2-diacyl-sn-glycerol 3-phosphate) by esterifying an acyl-group to the sn-2 position of the glycerol backbone. Next, magnesium-dependent phosphatidate phosphatase catalyzes the conversion of phosphatidic acid into diacylglycerol. Last, the enzyme diacylglycerol O-acyltransferase synthesizes triacylglycerol from diacylglycerol and a fatty acyl-CoA.

References:
PMID 16305752, PMID 16276094, PMID 11860120, PMID 19393038, PMID 11827942, PMID 12077321